One subsystem of SRR9205982.asm1 (Gibbons-Lab/2021_microbiome_course_data), a genome-scale metabolic model of an organism or community that the file does not name: 10 reactions and 4 genes.
The model file names no subsystems; reactions are grouped by the subsystem or pathway that their identifiers have in BiGG, VMH, KEGG or MetaCyc, so a group may be only a fragment of its pathway.

1. L-arginine transport via ABC system, EC 3.6.3.21
   L-Arginine [extracellular space] + ATP [cytosol] + H2O [cytosol] => ADP [cytosol] + L-Arginine [cytosol] + H+ [cytosol] + Phosphate [cytosol]
   Genes: k141_51_240 or k141_60_214
   Rhea 29879, 29880; MetaNetX MNXR95952

2. L-asparagine transport via ABC system
   L-Asparagine [extracellular space] + ATP [cytosol] + H2O [cytosol] => ADP [cytosol] + L-Asparagine [cytosol] + H+ [cytosol] + Phosphate [cytosol]
   Genes: k141_51_240 or k141_60_214
   MetaNetX MNXR96065

3. Glycine transport via ABC system
   ATP [cytosol] + Glycine [extracellular space] + H2O [cytosol] => ADP [cytosol] + Glycine [cytosol] + H+ [cytosol] + Phosphate [cytosol]
   Genes: k141_51_240 or k141_60_214
   MetaNetX MNXR100367

4. L-lysine transport via ABC system, EC 3.6.3.21
   ATP [cytosol] + H2O [cytosol] + L-Lysine [extracellular space] => ADP [cytosol] + H+ [cytosol] + L-Lysine [cytosol] + Phosphate [cytosol]
   Genes: k141_51_240 or k141_60_214
   Rhea 29887, 29888; MetaNetX MNXR101265

5. NAabc
   ATP [cytosol] + H2O [cytosol] + Sodium [extracellular space] => ADP [cytosol] + H+ [cytosol] + Sodium [cytosol] + Phosphate [cytosol]
   Genes: k141_51_171

6. PHEabc
   ATP [cytosol] + H2O [cytosol] + L-Phenylalanine [extracellular space] => ADP [cytosol] + H+ [cytosol] + L-Phenylalanine [cytosol] + Phosphate [cytosol]
   Genes: k141_51_240 or k141_60_214

7. L-serine transport via ABC system
   ATP [cytosol] + H2O [cytosol] + L-Serine [extracellular space] => ADP [cytosol] + H+ [cytosol] + Phosphate [cytosol] + L-Serine [cytosol]
   Genes: k141_51_240 or k141_60_214
   MetaNetX MNXR104351

8. L-threonine transport via ABC system
   ATP [cytosol] + H2O [cytosol] + L-Threonine [extracellular space] => ADP [cytosol] + H+ [cytosol] + Phosphate [cytosol] + L-Threonine [cytosol]
   Genes: k141_26_19 or k141_51_240 or k141_60_214
   MetaNetX MNXR104849

9. TRPabc
   ATP [cytosol] + H2O [cytosol] + L-Tryptophan [extracellular space] => ADP [cytosol] + H+ [cytosol] + Phosphate [cytosol] + L-Tryptophan [cytosol]
   Genes: k141_51_240 or k141_60_214

10. TYRabc
   ATP [cytosol] + H2O [cytosol] + L-Tyrosine [extracellular space] => ADP [cytosol] + H+ [cytosol] + Phosphate [cytosol] + L-Tyrosine [cytosol]
   Genes: k141_51_240 or k141_60_214

Subsystem: ATP-driven transport